Drug metabolism - other enzymes in Lwoffella lincolnii
Subsystem of 90241.3 (emmamglass/ProbioticsAndWomensHealth), a genome-scale metabolic model of Lwoffella lincolnii. It holds 5 reactions and 3 genes.
The model file names no subsystems; reactions are grouped by the subsystem or pathway that their identifiers have in BiGG, VMH, KEGG or MetaCyc, so a group may be only a fragment of its pathway.
The model names genes by KEGG entries, such as prw:PsycPRwf_1210. These are probably homologs, not this organism's own genes.

- 6-Methylmercaptopurine + PRPP <-> 6-Methylthioinosine-5'-monophosphate + PPi + H+ in the cytosol. 6-Methylthiopurine 5'-Monophosphate Ribonucleotide:Diphosphate Phospho-D-Ribosyltransferase (EC 2.4.2.8), encoded by prw:PsycPRwf_1210.
- Mercaptopurine + PRPP <-> 6-Thioinosine 5'-monophosphate + PPi + H+ in the cytosol. 6-Thioinosine 5'-Monophosphate:Diphosphate Phospho-D-Ribosyltransferase (EC 2.4.2.8), encoded by prw:PsycPRwf_1210.
- H2O + NAD + 6-Thioinosine 5'-monophosphate <-> 6-Thioxanthine 5'-monophosphate + NADH + H+ in the cytosol. 6-thioinosine 5'-monophosphate:NAD+ oxidoreductase (EC 1.1.1.205), encoded by psya:AOT82_613.
- H2O + ATP + L-Glutamine + 6-Thioxanthine 5'-monophosphate <-> 6-Thioguanosine monophosphate + PPi + AMP + L-Glutamate + 3 H+ in the cytosol. 6-Thioxanthine 5'-Monophosphate:L-Glutamine Amido-Ligase (Amp-Forming) (EC 6.3.5.2), encoded by psya:AOT82_1803.
- Thioguanine + PRPP <-> 6-Thioguanosine monophosphate + PPi + H+ in the cytosol. 6-Thioguanosine Monophosphate:Diphosphate Phospho-D-Ribosyltransferase (EC 2.4.2.8), encoded by prw:PsycPRwf_1210.